Transport in an organism or community that the file does not name (part 2 of 2)
Subsystem of bin38_SPAdes_re-assembly_contigs.fa_assembly.RAST.mdl (vicru93/Community-scale-metabolic-modelling-in-AD), a genome-scale metabolic model of an organism or community that the file does not name. It holds 57 reactions and 166 genes.
The model file names no subsystems; reactions are grouped by the subsystem or pathway that their identifiers have in BiGG, VMH, KEGG or MetaCyc, so a group may be only a fragment of its pathway.

28. monosaccharide-transporting ATPase (rxn05549_c0), EC 3.6.3.17
   H2O [cytosol] + ATP [cytosol] + Thyminose [extracellular space] → ADP [cytosol] + Phosphate [cytosol] + H+ [cytosol] + Thyminose [cytosol]
   Genes: bin38_SPAdes_re-assembly_contigs.fa_assembly.RAST.CDS.2426 and bin38_SPAdes_re-assembly_contigs.fa_assembly.RAST.CDS.2426_mRNA and bin38_SPAdes_re-assembly_contigs.fa_assembly.RAST.CDS.1492_mRNA and bin38_SPAdes_re-assembly_contigs.fa_assembly.RAST.CDS.1492 and bin38_SPAdes_re-assembly_contigs.fa_assembly.RAST.CDS.1493 and bin38_SPAdes_re-assembly_contigs.fa_assembly.RAST.CDS.1493_mRNA

29. Maltose-ABC transport (rxn05170_c0), EC 3.6.3.18, 3.6.3.19
   H2O [cytosol] + ATP [cytosol] + Maltose [extracellular space] → ADP [cytosol] + Phosphate [cytosol] + H+ [cytosol] + Maltose [cytosol]
   Genes: (bin38_SPAdes_re-assembly_contigs.fa_assembly.RAST.CDS.2016 and bin38_SPAdes_re-assembly_contigs.fa_assembly.RAST.CDS.2015 and bin38_SPAdes_re-assembly_contigs.fa_assembly.RAST.CDS.2016_mRNA and bin38_SPAdes_re-assembly_contigs.fa_assembly.RAST.CDS.2015_mRNA) or (bin38_SPAdes_re-assembly_contigs.fa_assembly.RAST.CDS.1262 and bin38_SPAdes_re-assembly_contigs.fa_assembly.RAST.CDS.959 and bin38_SPAdes_re-assembly_contigs.fa_assembly.RAST.CDS.1273 and bin38_SPAdes_re-assembly_contigs.fa_assembly.RAST.CDS.1262_mRNA and bin38_SPAdes_re-assembly_contigs.fa_assembly.RAST.CDS.888 and bin38_SPAdes_re-assembly_contigs.fa_assembly.RAST.CDS.959_mRNA and bin38_SPAdes_re-assembly_contigs.fa_assembly.RAST.CDS.1272 and bin38_SPAdes_re-assembly_contigs.fa_assembly.RAST.CDS.1103 and bin38_SPAdes_re-assembly_contigs.fa_assembly.RAST.CDS.960 and bin38_SPAdes_re-assembly_contigs.fa_assembly.RAST.CDS.888_mRNA and bin38_SPAdes_re-assembly_contigs.fa_assembly.RAST.CDS.1272_mRNA and bin38_SPAdes_re-assembly_contigs.fa_assembly.RAST.CDS.1103_mRNA and bin38_SPAdes_re-assembly_contigs.fa_assembly.RAST.CDS.960_mRNA and bin38_SPAdes_re-assembly_contigs.fa_assembly.RAST.CDS.1273_mRNA)

30. Gly-Try ABC transporters (rxn12851_c0), EC 3.A.1.5.-
   H2O [cytosol] + ATP [cytosol] + Gly-Tyr [extracellular space] → ADP [cytosol] + Phosphate [cytosol] + H+ [cytosol] + Gly-Tyr [cytosol]
   Genes: bin38_SPAdes_re-assembly_contigs.fa_assembly.RAST.CDS.221_mRNA and bin38_SPAdes_re-assembly_contigs.fa_assembly.RAST.CDS.2463_mRNA and bin38_SPAdes_re-assembly_contigs.fa_assembly.RAST.CDS.834_mRNA and bin38_SPAdes_re-assembly_contigs.fa_assembly.RAST.CDS.834 and bin38_SPAdes_re-assembly_contigs.fa_assembly.RAST.CDS.2463 and bin38_SPAdes_re-assembly_contigs.fa_assembly.RAST.CDS.221 and bin38_SPAdes_re-assembly_contigs.fa_assembly.RAST.CDS.1635_mRNA and bin38_SPAdes_re-assembly_contigs.fa_assembly.RAST.CDS.1635 and bin38_SPAdes_re-assembly_contigs.fa_assembly.RAST.CDS.1319 and bin38_SPAdes_re-assembly_contigs.fa_assembly.RAST.CDS.1319_mRNA

31. L-methionine S-oxide transport via ABC system (rxn05613_c0)
   H2O [cytosol] + ATP [cytosol] + L-Methionine S-oxide [extracellular space] → ADP [cytosol] + Phosphate [cytosol] + H+ [cytosol] + L-Methionine S-oxide [cytosol]
   Genes: bin38_SPAdes_re-assembly_contigs.fa_assembly.RAST.CDS.1719 and bin38_SPAdes_re-assembly_contigs.fa_assembly.RAST.CDS.1601_mRNA and bin38_SPAdes_re-assembly_contigs.fa_assembly.RAST.CDS.1602 and bin38_SPAdes_re-assembly_contigs.fa_assembly.RAST.CDS.1719_mRNA and bin38_SPAdes_re-assembly_contigs.fa_assembly.RAST.CDS.1601 and bin38_SPAdes_re-assembly_contigs.fa_assembly.RAST.CDS.1602_mRNA

32. oligopeptide-transporting ATPase (rxn05544_c0), EC 3.6.3.23
   H2O [cytosol] + ATP [cytosol] + Ala-Leu [extracellular space] → ADP [cytosol] + Phosphate [cytosol] + H+ [cytosol] + Ala-Leu [cytosol]
   Genes: bin38_SPAdes_re-assembly_contigs.fa_assembly.RAST.CDS.221_mRNA and bin38_SPAdes_re-assembly_contigs.fa_assembly.RAST.CDS.2463_mRNA and bin38_SPAdes_re-assembly_contigs.fa_assembly.RAST.CDS.834_mRNA and bin38_SPAdes_re-assembly_contigs.fa_assembly.RAST.CDS.834 and bin38_SPAdes_re-assembly_contigs.fa_assembly.RAST.CDS.2463 and bin38_SPAdes_re-assembly_contigs.fa_assembly.RAST.CDS.221 and bin38_SPAdes_re-assembly_contigs.fa_assembly.RAST.CDS.1635_mRNA and bin38_SPAdes_re-assembly_contigs.fa_assembly.RAST.CDS.1635 and bin38_SPAdes_re-assembly_contigs.fa_assembly.RAST.CDS.1319 and bin38_SPAdes_re-assembly_contigs.fa_assembly.RAST.CDS.1319_mRNA

33. oligopeptide-transporting ATPase (rxn05537_c0), EC 3.6.3.23
   H2O [cytosol] + ATP [cytosol] + gly-asp-L [extracellular space] → ADP [cytosol] + Phosphate [cytosol] + H+ [cytosol] + gly-asp-L [cytosol]
   Genes: bin38_SPAdes_re-assembly_contigs.fa_assembly.RAST.CDS.221_mRNA and bin38_SPAdes_re-assembly_contigs.fa_assembly.RAST.CDS.2463_mRNA and bin38_SPAdes_re-assembly_contigs.fa_assembly.RAST.CDS.834_mRNA and bin38_SPAdes_re-assembly_contigs.fa_assembly.RAST.CDS.834 and bin38_SPAdes_re-assembly_contigs.fa_assembly.RAST.CDS.2463 and bin38_SPAdes_re-assembly_contigs.fa_assembly.RAST.CDS.221 and bin38_SPAdes_re-assembly_contigs.fa_assembly.RAST.CDS.1635_mRNA and bin38_SPAdes_re-assembly_contigs.fa_assembly.RAST.CDS.1635 and bin38_SPAdes_re-assembly_contigs.fa_assembly.RAST.CDS.1319 and bin38_SPAdes_re-assembly_contigs.fa_assembly.RAST.CDS.1319_mRNA

34. Dipeptide transport via ABC system (gly-pro-L) (rxn05538_c0), EC 3.A.1.5.-
   H2O [cytosol] + ATP [cytosol] + gly-pro-L [extracellular space] → ADP [cytosol] + Phosphate [cytosol] + H+ [cytosol] + gly-pro-L [cytosol]
   Genes: bin38_SPAdes_re-assembly_contigs.fa_assembly.RAST.CDS.221_mRNA and bin38_SPAdes_re-assembly_contigs.fa_assembly.RAST.CDS.2463_mRNA and bin38_SPAdes_re-assembly_contigs.fa_assembly.RAST.CDS.834_mRNA and bin38_SPAdes_re-assembly_contigs.fa_assembly.RAST.CDS.834 and bin38_SPAdes_re-assembly_contigs.fa_assembly.RAST.CDS.2463 and bin38_SPAdes_re-assembly_contigs.fa_assembly.RAST.CDS.221 and bin38_SPAdes_re-assembly_contigs.fa_assembly.RAST.CDS.1635_mRNA and bin38_SPAdes_re-assembly_contigs.fa_assembly.RAST.CDS.1635 and bin38_SPAdes_re-assembly_contigs.fa_assembly.RAST.CDS.1319 and bin38_SPAdes_re-assembly_contigs.fa_assembly.RAST.CDS.1319_mRNA

35. magnesium transport in/out via permease (no H+) (rxn05616_c0), EC 1.A.35.-.-
   Mg [cytosol] ⇌ Mg [extracellular space]
   Genes: bin38_SPAdes_re-assembly_contigs.fa_assembly.RAST.CDS.882 and bin38_SPAdes_re-assembly_contigs.fa_assembly.RAST.CDS.2095 and bin38_SPAdes_re-assembly_contigs.fa_assembly.RAST.CDS.2095_mRNA and bin38_SPAdes_re-assembly_contigs.fa_assembly.RAST.CDS.882_mRNA

36. sulfate transport in via proton symport (rxn05651_c0), EC 2.A.53.-.-
   Sulfate [extracellular space] + H+ [extracellular space] ⇌ Sulfate [cytosol] + H+ [cytosol]
   Genes: bin38_SPAdes_re-assembly_contigs.fa_assembly.RAST.CDS.869_mRNA and bin38_SPAdes_re-assembly_contigs.fa_assembly.RAST.CDS.869

37. Gly-Leu ABC transporters (rxn12849_c0), EC 3.A.1.5.-
   H2O [cytosol] + ATP [cytosol] + Gly-Leu [extracellular space] → ADP [cytosol] + Phosphate [cytosol] + H+ [cytosol] + Gly-Leu [cytosol]
   Genes: bin38_SPAdes_re-assembly_contigs.fa_assembly.RAST.CDS.221_mRNA and bin38_SPAdes_re-assembly_contigs.fa_assembly.RAST.CDS.2463_mRNA and bin38_SPAdes_re-assembly_contigs.fa_assembly.RAST.CDS.834_mRNA and bin38_SPAdes_re-assembly_contigs.fa_assembly.RAST.CDS.834 and bin38_SPAdes_re-assembly_contigs.fa_assembly.RAST.CDS.2463 and bin38_SPAdes_re-assembly_contigs.fa_assembly.RAST.CDS.221 and bin38_SPAdes_re-assembly_contigs.fa_assembly.RAST.CDS.1635_mRNA and bin38_SPAdes_re-assembly_contigs.fa_assembly.RAST.CDS.1635 and bin38_SPAdes_re-assembly_contigs.fa_assembly.RAST.CDS.1319 and bin38_SPAdes_re-assembly_contigs.fa_assembly.RAST.CDS.1319_mRNA

38. Biotin ABC transporter (rxn05223_c0)
   H2O [cytosol] + ATP [cytosol] + BIOT [extracellular space] → ADP [cytosol] + Phosphate [cytosol] + H+ [cytosol] + BIOT [cytosol]
   Genes: bin38_SPAdes_re-assembly_contigs.fa_assembly.RAST.CDS.2263_mRNA and bin38_SPAdes_re-assembly_contigs.fa_assembly.RAST.CDS.2263 and bin38_SPAdes_re-assembly_contigs.fa_assembly.RAST.CDS.1724 and bin38_SPAdes_re-assembly_contigs.fa_assembly.RAST.CDS.1724_mRNA

39. Dipeptide transport via ABC system (gly-glu) (rxn05534_c0)
   H2O [cytosol] + ATP [cytosol] + gly-glu-L [extracellular space] → ADP [cytosol] + Phosphate [cytosol] + H+ [cytosol] + gly-glu-L [cytosol]
   Genes: bin38_SPAdes_re-assembly_contigs.fa_assembly.RAST.CDS.221_mRNA and bin38_SPAdes_re-assembly_contigs.fa_assembly.RAST.CDS.2463_mRNA and bin38_SPAdes_re-assembly_contigs.fa_assembly.RAST.CDS.834_mRNA and bin38_SPAdes_re-assembly_contigs.fa_assembly.RAST.CDS.834 and bin38_SPAdes_re-assembly_contigs.fa_assembly.RAST.CDS.2463 and bin38_SPAdes_re-assembly_contigs.fa_assembly.RAST.CDS.221 and bin38_SPAdes_re-assembly_contigs.fa_assembly.RAST.CDS.1635_mRNA and bin38_SPAdes_re-assembly_contigs.fa_assembly.RAST.CDS.1635 and bin38_SPAdes_re-assembly_contigs.fa_assembly.RAST.CDS.1319 and bin38_SPAdes_re-assembly_contigs.fa_assembly.RAST.CDS.1319_mRNA

40. oligopeptide-transporting ATPase (rxn05540_c0), EC 3.6.3.23
   H2O [cytosol] + ATP [cytosol] + Ala-Gln [extracellular space] → ADP [cytosol] + Phosphate [cytosol] + H+ [cytosol] + Ala-Gln [cytosol]
   Genes: bin38_SPAdes_re-assembly_contigs.fa_assembly.RAST.CDS.221_mRNA and bin38_SPAdes_re-assembly_contigs.fa_assembly.RAST.CDS.2463_mRNA and bin38_SPAdes_re-assembly_contigs.fa_assembly.RAST.CDS.834_mRNA and bin38_SPAdes_re-assembly_contigs.fa_assembly.RAST.CDS.834 and bin38_SPAdes_re-assembly_contigs.fa_assembly.RAST.CDS.2463 and bin38_SPAdes_re-assembly_contigs.fa_assembly.RAST.CDS.221 and bin38_SPAdes_re-assembly_contigs.fa_assembly.RAST.CDS.1635_mRNA and bin38_SPAdes_re-assembly_contigs.fa_assembly.RAST.CDS.1635 and bin38_SPAdes_re-assembly_contigs.fa_assembly.RAST.CDS.1319 and bin38_SPAdes_re-assembly_contigs.fa_assembly.RAST.CDS.1319_mRNA

41. Dipeptide transport via ABC system (met-ala) (rxn05536_c0), EC 3.A.1.5.-
   H2O [cytosol] + ATP [cytosol] + met-L-ala-L [extracellular space] → ADP [cytosol] + Phosphate [cytosol] + H+ [cytosol] + met-L-ala-L [cytosol]
   Genes: bin38_SPAdes_re-assembly_contigs.fa_assembly.RAST.CDS.221_mRNA and bin38_SPAdes_re-assembly_contigs.fa_assembly.RAST.CDS.2463_mRNA and bin38_SPAdes_re-assembly_contigs.fa_assembly.RAST.CDS.834_mRNA and bin38_SPAdes_re-assembly_contigs.fa_assembly.RAST.CDS.834 and bin38_SPAdes_re-assembly_contigs.fa_assembly.RAST.CDS.2463 and bin38_SPAdes_re-assembly_contigs.fa_assembly.RAST.CDS.221 and bin38_SPAdes_re-assembly_contigs.fa_assembly.RAST.CDS.1635_mRNA and bin38_SPAdes_re-assembly_contigs.fa_assembly.RAST.CDS.1635 and bin38_SPAdes_re-assembly_contigs.fa_assembly.RAST.CDS.1319 and bin38_SPAdes_re-assembly_contigs.fa_assembly.RAST.CDS.1319_mRNA

42. nonpolar-amino-acid-transporting ATPase (rxn05168_c0), EC 3.6.3.22
   H2O [cytosol] + ATP [cytosol] + L-Valine [extracellular space] → ADP [cytosol] + Phosphate [cytosol] + H+ [cytosol] + L-Valine [cytosol]
   Genes: bin38_SPAdes_re-assembly_contigs.fa_assembly.RAST.CDS.2129_mRNA and bin38_SPAdes_re-assembly_contigs.fa_assembly.RAST.CDS.2241 and bin38_SPAdes_re-assembly_contigs.fa_assembly.RAST.CDS.1686 and bin38_SPAdes_re-assembly_contigs.fa_assembly.RAST.CDS.732 and bin38_SPAdes_re-assembly_contigs.fa_assembly.RAST.CDS.732_mRNA and bin38_SPAdes_re-assembly_contigs.fa_assembly.RAST.CDS.244 and bin38_SPAdes_re-assembly_contigs.fa_assembly.RAST.CDS.731 and bin38_SPAdes_re-assembly_contigs.fa_assembly.RAST.CDS.2129 and bin38_SPAdes_re-assembly_contigs.fa_assembly.RAST.CDS.246_mRNA and bin38_SPAdes_re-assembly_contigs.fa_assembly.RAST.CDS.2240 and bin38_SPAdes_re-assembly_contigs.fa_assembly.RAST.CDS.2240_mRNA and bin38_SPAdes_re-assembly_contigs.fa_assembly.RAST.CDS.703_mRNA and bin38_SPAdes_re-assembly_contigs.fa_assembly.RAST.CDS.702 and bin38_SPAdes_re-assembly_contigs.fa_assembly.RAST.CDS.702_mRNA and bin38_SPAdes_re-assembly_contigs.fa_assembly.RAST.CDS.245 and bin38_SPAdes_re-assembly_contigs.fa_assembly.RAST.CDS.754_mRNA and bin38_SPAdes_re-assembly_contigs.fa_assembly.RAST.CDS.2169 and bin38_SPAdes_re-assembly_contigs.fa_assembly.RAST.CDS.733_mRNA and bin38_SPAdes_re-assembly_contigs.fa_assembly.RAST.CDS.701_mRNA and bin38_SPAdes_re-assembly_contigs.fa_assembly.RAST.CDS.244_mRNA and bin38_SPAdes_re-assembly_contigs.fa_assembly.RAST.CDS.2241_mRNA and bin38_SPAdes_re-assembly_contigs.fa_assembly.RAST.CDS.2169_mRNA and bin38_SPAdes_re-assembly_contigs.fa_assembly.RAST.CDS.246 and bin38_SPAdes_re-assembly_contigs.fa_assembly.RAST.CDS.1686_mRNA and bin38_SPAdes_re-assembly_contigs.fa_assembly.RAST.CDS.730_mRNA and bin38_SPAdes_re-assembly_contigs.fa_assembly.RAST.CDS.731_mRNA and bin38_SPAdes_re-assembly_contigs.fa_assembly.RAST.CDS.730 and bin38_SPAdes_re-assembly_contigs.fa_assembly.RAST.CDS.2013 and bin38_SPAdes_re-assembly_contigs.fa_assembly.RAST.CDS.754 and bin38_SPAdes_re-assembly_contigs.fa_assembly.RAST.CDS.245_mRNA and bin38_SPAdes_re-assembly_contigs.fa_assembly.RAST.CDS.703 and bin38_SPAdes_re-assembly_contigs.fa_assembly.RAST.CDS.701 and bin38_SPAdes_re-assembly_contigs.fa_assembly.RAST.CDS.2013_mRNA and bin38_SPAdes_re-assembly_contigs.fa_assembly.RAST.CDS.1687 and bin38_SPAdes_re-assembly_contigs.fa_assembly.RAST.CDS.1687_mRNA and bin38_SPAdes_re-assembly_contigs.fa_assembly.RAST.CDS.733

43. Dipeptide transport via ABC system (gly-asn) (rxn05546_c0), EC 3.A.1.5.-
   H2O [cytosol] + ATP [cytosol] + gly-asn-L [extracellular space] → ADP [cytosol] + Phosphate [cytosol] + H+ [cytosol] + gly-asn-L [cytosol]
   Genes: bin38_SPAdes_re-assembly_contigs.fa_assembly.RAST.CDS.221_mRNA and bin38_SPAdes_re-assembly_contigs.fa_assembly.RAST.CDS.2463_mRNA and bin38_SPAdes_re-assembly_contigs.fa_assembly.RAST.CDS.834_mRNA and bin38_SPAdes_re-assembly_contigs.fa_assembly.RAST.CDS.834 and bin38_SPAdes_re-assembly_contigs.fa_assembly.RAST.CDS.2463 and bin38_SPAdes_re-assembly_contigs.fa_assembly.RAST.CDS.221 and bin38_SPAdes_re-assembly_contigs.fa_assembly.RAST.CDS.1635_mRNA and bin38_SPAdes_re-assembly_contigs.fa_assembly.RAST.CDS.1635 and bin38_SPAdes_re-assembly_contigs.fa_assembly.RAST.CDS.1319 and bin38_SPAdes_re-assembly_contigs.fa_assembly.RAST.CDS.1319_mRNA

44. oligopeptide-transporting ATPase (rxn05543_c0), EC 3.6.3.23
   H2O [cytosol] + ATP [cytosol] + Ala-His [extracellular space] → ADP [cytosol] + Phosphate [cytosol] + H+ [cytosol] + Ala-His [cytosol]
   Genes: bin38_SPAdes_re-assembly_contigs.fa_assembly.RAST.CDS.221_mRNA and bin38_SPAdes_re-assembly_contigs.fa_assembly.RAST.CDS.2463_mRNA and bin38_SPAdes_re-assembly_contigs.fa_assembly.RAST.CDS.834_mRNA and bin38_SPAdes_re-assembly_contigs.fa_assembly.RAST.CDS.834 and bin38_SPAdes_re-assembly_contigs.fa_assembly.RAST.CDS.2463 and bin38_SPAdes_re-assembly_contigs.fa_assembly.RAST.CDS.221 and bin38_SPAdes_re-assembly_contigs.fa_assembly.RAST.CDS.1635_mRNA and bin38_SPAdes_re-assembly_contigs.fa_assembly.RAST.CDS.1635 and bin38_SPAdes_re-assembly_contigs.fa_assembly.RAST.CDS.1319 and bin38_SPAdes_re-assembly_contigs.fa_assembly.RAST.CDS.1319_mRNA

45. L-cystine transport via ABC system (rxn10415_c0), EC 3.A.1.3.-
   H2O [cytosol] + ATP [cytosol] + L-Cystine [extracellular space] → ADP [cytosol] + Phosphate [cytosol] + H+ [cytosol] + L-Cystine [cytosol]
   Genes: bin38_SPAdes_re-assembly_contigs.fa_assembly.RAST.CDS.2272_mRNA and bin38_SPAdes_re-assembly_contigs.fa_assembly.RAST.CDS.2329 and bin38_SPAdes_re-assembly_contigs.fa_assembly.RAST.CDS.2329_mRNA and bin38_SPAdes_re-assembly_contigs.fa_assembly.RAST.CDS.2272

46. cobalt (Co+2) transport via diffusion (extracellular to periplasm) (rxn08241_c0)
   Co2+ [cytosol] ⇌ Co2+ [extracellular space]
   Genes: bin38_SPAdes_re-assembly_contigs.fa_assembly.RAST.CDS.882 and bin38_SPAdes_re-assembly_contigs.fa_assembly.RAST.CDS.2095 and bin38_SPAdes_re-assembly_contigs.fa_assembly.RAST.CDS.2095_mRNA and bin38_SPAdes_re-assembly_contigs.fa_assembly.RAST.CDS.882_mRNA

47. Tetrathionate transport in via proton symport (rxn05730_c0)
   H+ [extracellular space] + Tetrathionate [extracellular space] ⇌ H+ [cytosol] + Tetrathionate [cytosol]

48. D-lactate transport via proton symport (periplasm) (rxn08350_c0)
   H+ [extracellular space] + D-Lactate [extracellular space] ⇌ H+ [cytosol] + D-Lactate [cytosol]

49. 4-Hydroxybenzoate transport via proton symport (rxn12549_c0)
   H+ [extracellular space] + 4-Hydroxybenzoate [extracellular space] → 4-Hydroxybenzoate [cytosol] + H+ [cytosol]

50. AMP transport in/out via proton symport (rxn05497_c0)
   AMP [extracellular space] + H+ [extracellular space] → AMP [cytosol] + H+ [cytosol]

51. CoA transporter (rxn10832_c0)
   CoA [extracellular space] → CoA [cytosol]

52. riboflavin transport in via proton symport (rxn05645_c0)
   H+ [extracellular space] + Riboflavin [extracellular space] → H+ [cytosol] + Riboflavin [cytosol]

53. manganese transport in via proton symport (rxn05618_c0), EC 2.A.55.-.-
   Mn2+ [extracellular space] + H+ [extracellular space] → Mn2+ [cytosol] + H+ [cytosol]

54. folate transport via proton simport (rxn05255_c0)
   H+ [extracellular space] + Folate [extracellular space] → H+ [cytosol] + Folate [cytosol]

55. GMP transport via proton symport (rxn05471_c0)
   H+ [extracellular space] + GMP [extracellular space] → H+ [cytosol] + GMP [cytosol]

56. monosaccharide-transporting ATPase (rxn05160_c0), EC 3.6.3.17
   H2O [cytosol] + ATP [cytosol] + D-Ribose [extracellular space] → ADP [cytosol] + Phosphate [cytosol] + H+ [cytosol] + D-Ribose [cytosol]
   Genes: bin38_SPAdes_re-assembly_contigs.fa_assembly.RAST.CDS.2426 and bin38_SPAdes_re-assembly_contigs.fa_assembly.RAST.CDS.2426_mRNA and bin38_SPAdes_re-assembly_contigs.fa_assembly.RAST.CDS.1492_mRNA and bin38_SPAdes_re-assembly_contigs.fa_assembly.RAST.CDS.112 and bin38_SPAdes_re-assembly_contigs.fa_assembly.RAST.CDS.110 and bin38_SPAdes_re-assembly_contigs.fa_assembly.RAST.CDS.1492 and bin38_SPAdes_re-assembly_contigs.fa_assembly.RAST.CDS.110_mRNA and bin38_SPAdes_re-assembly_contigs.fa_assembly.RAST.CDS.111 and bin38_SPAdes_re-assembly_contigs.fa_assembly.RAST.CDS.1493 and bin38_SPAdes_re-assembly_contigs.fa_assembly.RAST.CDS.112_mRNA and bin38_SPAdes_re-assembly_contigs.fa_assembly.RAST.CDS.113 and bin38_SPAdes_re-assembly_contigs.fa_assembly.RAST.CDS.113_mRNA and bin38_SPAdes_re-assembly_contigs.fa_assembly.RAST.CDS.111_mRNA and bin38_SPAdes_re-assembly_contigs.fa_assembly.RAST.CDS.1493_mRNA

57. D-ribose transport out via ABC system (rxn05644_c0), EC 3.A.1.2.-
   H2O [cytosol] + ATP [cytosol] + D-Ribose [cytosol] → ADP [cytosol] + Phosphate [cytosol] + H+ [cytosol] + D-Ribose [extracellular space]
   Genes: bin38_SPAdes_re-assembly_contigs.fa_assembly.RAST.CDS.2426 and bin38_SPAdes_re-assembly_contigs.fa_assembly.RAST.CDS.2426_mRNA and bin38_SPAdes_re-assembly_contigs.fa_assembly.RAST.CDS.1492_mRNA and bin38_SPAdes_re-assembly_contigs.fa_assembly.RAST.CDS.1492 and bin38_SPAdes_re-assembly_contigs.fa_assembly.RAST.CDS.1493 and bin38_SPAdes_re-assembly_contigs.fa_assembly.RAST.CDS.1493_mRNA